One subsystem of AGORA 1.03 Slackia piriformis YIT 12062, a genome-scale metabolic model of Slackia piriformis YIT 12062: 48 reactions and 24 genes.

1. adenine deaminase, EC 3.5.4.2
   Adenine + Water + proton => Hypoxanthine + Ammonium  (cytosol)
   Genes: g.27488.CDS.13

2. Adenylate Kinase, EC 2.7.4.3
   AMP + ATP <=> 2 ADP  (cytosol)
   Genes: 742818.3.peg.268

3. Adentylate Kinase (GTP), EC 2.7.4.10, 2.7.4.4
   AMP + GTP <=> ADP + GDP  (cytosol)
   Genes: 742818.3.peg.268

4. Adenosine Kinase, EC 2.7.1.20, 2.7.1.74
   Adenosine + ATP => ADP + AMP + proton  (cytosol)
   Genes: g.27488.CDS.1512

5. Adenylosuccinate Synthase, EC 6.3.4.4
   L-aspartate(1-) + GTP + IMP => N6-(1,2-Dicarboxyethyl)-AMP + GDP + 2 proton + hydrogenphosphate  (cytosol)
   Genes: 742818.3.peg.1743

6. 3, 5-Bisphosphate Nucleotidase, EC 3.1.3.7, 3.1.3.97
   Water + adenosine 3,5-bismonophosphate(4-) => AMP + hydrogenphosphate  (cytosol)
   Genes: unknown gene

7. Cytidylate Kinase (CMP), EC 2.7.4.14, 2.7.4.25
   ATP + CMP <=> ADP + CDP  (cytosol)
   Genes: g.27488.CDS.730

8. adenylate kinase (CTP)
   AMP + CTP <=> ADP + CDP  (cytosol)
   Genes: 742818.3.peg.268

9. Nucleoside-Diphosphate Kinase (ATP:CDP), EC 2.7.4.6
   ATP + CDP <=> ADP + CTP  (cytosol)
   Genes: g.27488.CDS.1707

10. ribonucleoside-triphosphate reductase (CTP), EC 1.17.4.2
   CTP + Reduced thioredoxin => dCTP + Water + Oxidized thioredoxin  (cytosol)
   Genes: g.27488.CDS.841 or g.27488.CDS.373

11. adenylate kinase (dCTP)
   AMP + dCTP <=> ADP + dCDP  (cytosol)
   Genes: 742818.3.peg.268

12. Cytidylate Kinase (dCMP), EC 2.7.4.13, 2.7.4.14, 2.7.4.25
   ATP + dCMP <=> ADP + dCDP  (cytosol)
   Genes: g.27488.CDS.730

13. Nucleoside-Diphosphate Kinase (ATP:dCDP), EC 2.7.4.6
   ATP + dCDP <=> ADP + dCTP  (cytosol)
   Genes: g.27488.CDS.1707

14. Ribonucleoside-Diphosphate Reductase (CDP), EC 1.17.4.1
   CDP + Reduced thioredoxin => dCDP + Water + Oxidized thioredoxin  (cytosol)
   Genes: g.27488.CDS.784 or g.27488.CDS.609

15. IMP Dehydrogenase, EC 1.1.1.205
   Water + IMP + Nicotinamide adenine dinucleotide => proton + Nicotinamide adenine dinucleotide - reduced + Xanthosine 5-phosphate  (cytosol)
   Genes: 742818.3.peg.166

16. GMP Synthase, EC 6.3.5.2
   ATP + L-glutamine + Water + Xanthosine 5-phosphate => AMP + L-glutamate(1-) + GMP + 2 proton + Diphosphate  (cytosol)
   Genes: 742818.3.peg.343 or 742818.3.peg.417

17. Guanylate Kinase (GMP:ATP), EC 2.7.4.8
   ATP + GMP <=> ADP + GDP  (cytosol)
   Genes: g.27488.CDS.1127 or g.27488.CDS.1127

18. guanylate kinase (GMPdATP), EC 2.7.4.8
   dATP + GMP <=> dADP + GDP  (cytosol)
   Genes: g.27488.CDS.1127

19. adenylate kinase (dATP)
   AMP + dATP <=> ADP + dADP  (cytosol)
   Genes: 742818.3.peg.268

20. Nucleoside-Diphosphate Kinase (ATP:dADP), EC 2.7.4.6
   ATP + dADP <=> ADP + dATP  (cytosol)
   Genes: g.27488.CDS.1707

21. ATP:AMP Phosphotransferase Ec:2.7.4.11
   ATP + dAMP(2-) <=> ADP + dADP  (cytosol)
   Genes: g.27488.CDS.121

22. Nucleoside-Diphosphate Kinase (ATP:GDP), EC 2.7.4.6
   ATP + GDP <=> ADP + GTP  (cytosol)
   Genes: g.27488.CDS.1707

23. Nucleoside-Diphosphate Kinase (ATP:UDP), EC 2.7.4.6
   ATP + UDP <=> ADP + UTP  (cytosol)
   Genes: 742818.3.peg.1124

24. CTP Synthase (NH3), EC 6.3.4.2
   ATP + Ammonium + UTP => ADP + CTP + 2 proton + hydrogenphosphate  (cytosol)
   Genes: g.27488.CDS.278 or g.27488.CDS.1549

25. ribonucleoside-triphosphate reductase (UTP), EC 1.17.4.2
   Reduced thioredoxin + UTP => dUTP + Water + Oxidized thioredoxin  (cytosol)
   Genes: g.27488.CDS.841 or g.27488.CDS.373

26. adenylate kinase (dUTP)
   AMP + dUTP <=> ADP + dUDP  (cytosol)
   Genes: 742818.3.peg.268

27. Nucleoside-Diphosphate Kinase (ATP:dUDP), EC 2.7.4.6
   ATP + dUDP <=> ADP + dUTP  (cytosol)
   Genes: g.27488.CDS.1707

28. ATP:dUMP Phosphotransferase
   ATP + dUMP <=> ADP + dUDP  (cytosol)
   Genes: g.27488.CDS.1076 or g.27488.CDS.1127

29. Uridine triphosphate:AMP phosphotransferase
   AMP + UTP <=> ADP + UDP  (cytosol)
   Genes: 742818.3.peg.268

30. Ribonucleoside-Diphosphate Reductase (ADP), EC 1.17.4.1
   ADP + Reduced thioredoxin => dADP + Water + Oxidized thioredoxin  (cytosol)
   Genes: g.27488.CDS.784 or g.27488.CDS.609

31. Ribonucleoside-Diphosphate Reductase (GDP), EC 1.17.4.1
   GDP + Reduced thioredoxin => dGDP + Water + Oxidized thioredoxin  (cytosol)
   Genes: g.27488.CDS.784 or g.27488.CDS.609

32. adenylate kinase (dGTP)
   AMP + dGTP <=> ADP + dGDP  (cytosol)
   Genes: 742818.3.peg.268

33. Deoxyguanylate Kinase (dGMP:ATP), EC 2.7.4.12, 2.7.4.13, 2.7.4.8
   ATP + dGMP <=> ADP + dGDP  (cytosol)
   Genes: g.27488.CDS.1127 or g.27488.CDS.1127

34. Nucleoside-Diphosphate Kinase (ATP:dGDP), EC 2.7.4.6
   ATP + dGDP <=> ADP + dGTP  (cytosol)
   Genes: g.27488.CDS.1707

35. Nucleoside triphosphate tripolyhydrolase, EC 3.1.5.1
   dGTP + Water => Deoxyguanosine + triphosphate(5-)  (cytosol)
   Genes: g.27488.CDS.343 or g.27488.CDS.1656

36. ATP:Deoxyguanosine 5-Phosphotransferase
   ATP + Deoxyguanosine => ADP + dGMP + proton  (cytosol)

37. adenylate kinase (Inorganic triphosphate), EC 2.7.4.3
   AMP + triphosphate(5-) <=> ADP + Diphosphate  (cytosol)
   Genes: g.27488.CDS.121

38. Ribonucleoside-Diphosphate Reductase (UDP), EC 1.17.4.1
   Reduced thioredoxin + UDP => dUDP + Water + Oxidized thioredoxin  (cytosol)
   Genes: g.27488.CDS.784 or g.27488.CDS.609

39. ribonucleoside-triphosphate reductase (ATP), EC 1.17.4.2
   ATP + Reduced thioredoxin => dATP + Water + Oxidized thioredoxin  (cytosol)
   Genes: g.27488.CDS.373 or g.27488.CDS.841

40. ribonucleoside-triphosphate reductase (GTP), EC 1.17.4.2
   GTP + Reduced thioredoxin => dGTP + Water + Oxidized thioredoxin  (cytosol)
   Genes: g.27488.CDS.373 or g.27488.CDS.841

41. thymidylate synthase  (Flavin-dependent, NAD)
   dUMP + Flavin adenine dinucleotide reduced + 5,10-Methylenetetrahydrofolate => dTMP + Flavin adenine dinucleotide oxidized + 5,6,7,8-Tetrahydrofolate  (cytosol)
   Genes: unknown gene

42. DTMP Kinase, EC 2.7.4.12, 2.7.4.13, 2.7.4.9
   ATP + dTMP => ADP + dTDP  (cytosol)
   Genes: g.27488.CDS.333

43. adenylate kinase (dTTP)
   AMP + dTTP <=> ADP + dTDP  (cytosol)
   Genes: 742818.3.peg.268

44. Nucleoside-Diphosphate Kinase (ATP:dTDP), EC 2.7.4.6
   ATP + dTDP <=> ADP + dTTP  (cytosol)
   Genes: g.27488.CDS.1707

45. UMP Kinase, EC 2.7.4.14, 2.7.4.22, 2.7.4.4
   ATP + UMP <=> ADP + UDP  (cytosol)
   Genes: 742818.3.peg.1331

46. Guanosine Aminohydrolase, EC 3.5.4.15
   Guanosine + Water + proton <=> Ammonium + xanthosine  (cytosol)
   Genes: g.27488.CDS.728

47. ITPcytidine 5-phosphotransferase
   Cytidine + ITP(3-) => CMP + proton + IDP(3-)  (cytosol)
   Genes: g.27488.CDS.730

48. Nucleoside-Diphosphate Kinase (ATP:IDP), EC 2.7.4.6
   ATP + IDP(3-) <=> ADP + ITP(3-)  (cytosol)
   Genes: g.27488.CDS.1707

Genes: g.27488.CDS.13, 742818.3.peg.268, g.27488.CDS.121, g.27488.CDS.1512, 742818.3.peg.1743, g.27488.CDS.278, g.27488.CDS.1549, g.27488.CDS.730, g.27488.CDS.1127, g.27488.CDS.333, 742818.3.peg.343, 742818.3.peg.417, 742818.3.peg.166, g.27488.CDS.1707, 742818.3.peg.1124, g.27488.CDS.343, g.27488.CDS.1656, g.27488.CDS.784, g.27488.CDS.609, g.27488.CDS.373, g.27488.CDS.841, 742818.3.peg.1331, g.27488.CDS.1076, g.27488.CDS.728

Subsystem: Nucleotide interconversion